A KEGG organism pathway
Organism: Listeria monocytogenes serotype 7 SLCC2482 (Prokaryotes > Bacteria > Bacilli > Listeria)
Projected from a reference pathway through KEGG orthologs, so not all of it need apply to this organism.

Reactions:
* L-Tyrosine <=> 3-(4-Hydroxyphenyl)pyruvate. L-Tyrosine + 2-Oxoglutarate <=> 3-(4-Hydroxyphenyl)pyruvate + L-Glutamate (R00734, EC 2.6.1.1, 2.6.1.9). Catalysed by aspartate aminotransferase: aspB-1 (LMOSLCC2482_1958); histidinol-phosphate aminotransferase: hisC (LMOSLCC2482_1986).
* Succinate semialdehyde => Succinate. Succinate semialdehyde + NAD+ + H2O <=> Succinate + NADH + H+ (R00713, EC 1.2.1.16). Catalysed by succinate-semialdehyde dehydrogenase / glutarate-semialdehyde dehydrogenase: gabD (LMOSLCC2482_0959).
* Succinate semialdehyde => Succinate. Succinate semialdehyde + NADP+ + H2O <=> Succinate + NADPH + H+ (R00714, EC 1.2.1.16, 1.2.1.79). Catalysed by succinate-semialdehyde dehydrogenase / glutarate-semialdehyde dehydrogenase: gabD.
* 3,4-Dihydroxyphenylethyleneglycol <=> 3,4-Dihydroxymandelaldehyde. 3,4-Dihydroxyphenylethyleneglycol + NAD+ <=> 3,4-Dihydroxymandelaldehyde + NADH + H+ (R04880, EC 1.1.1.1). Catalysed by acetaldehyde dehydrogenase / alcohol dehydrogenase: adhE (LMOSLCC2482_1695).

Compounds on the reference map, across all species:
Pyruvate; Succinate; L-Tyrosine; Fumarate; Phenol; Acetoacetate; Succinate semialdehyde; 3,4-Dihydroxy-L-phenylalanine; Tyramine; Hydroquinone; Homogentisate; L-Noradrenaline; 2,5-Dihydroxybenzoate; 4-Hydroxyphenylacetate; L-Adrenaline; 4-Coumarate; Dopaquinone; 4-Maleylacetoacetate; 3,5-Diiodo-L-tyrosine; 4-Fumarylacetoacetate; 3,4-Dihydroxyphenylacetate; 3-(4-Hydroxyphenyl)pyruvate; Maleic acid; L-Dopachrome; Thyroxine; Rosmarinate; Maleylpyruvate; N-Methyltyramine; Triiodothyronine; 3-Fumarylpyruvate; 3-Iodo-L-tyrosine; 2-Oxohept-3-enedioate; 4-Chlorophenylacetate; Dopamine; 4-Hydroxyphenylacetaldehyde; (R)-3-(4-Hydroxyphenyl)lactate; 3,4-Dihydroxyphenylacetaldehyde; 3-(3,4-Dihydroxyphenyl)pyruvate; 5-Carboxy-2-oxohept-3-enedioate; 5,6-Dihydroxyindole-2-carboxylate; 5-Carboxymethyl-2-hydroxymuconate; 3-Amino-3-(4-hydroxyphenyl)propanoate; 2-Hydroxy-5-carboxymethylmuconate semialdehyde; 4-(L-Alanin-3-yl)-2-hydroxy-cis,cis-muconate 6-semialdehyde; 5-(L-Alanin-3-yl)-2-hydroxy-cis,cis-muconate 6-semialdehyde; 4-Hydroxyphenylacetyl-CoA; 2-Hydroxy-3-(4-hydroxyphenyl)propenoate; 3,4-Dihydroxyphenylethyleneglycol; 3,4-Dihydroxymandelaldehyde; 5,6-Dihydroxyindole; Indole-5,6-quinone; 3,4-Dihydroxymandelate; 3-Methoxy-4-hydroxyphenylacetaldehyde; Homovanillate; 3-Methoxy-4-hydroxyphenylglycolaldehyde; 3-Methoxy-4-hydroxymandelate; Gentisate aldehyde; 3-Methoxytyramine; L-Metanephrine; L-Normetanephrine; 3-Hydroxyphenylacetate; 3-Methoxy-4-hydroxyphenylethyleneglycol; 4-Hydroxyphenylacetylglutamic acid; p-Hydroxyphenylacetylglycine; 2-Hydroxyhepta-2,4-dienedioate; 2-Carboxy-2,3-dihydro-5,6-dihydroxyindole; 4-Hydroxyphenylethanol; Salidroside; Stizolobate; Stizolobinate; Hordenine; 2,4-Dihydroxyhept-2-enedioate; 3,4-Dihydroxyphenylpropanoate; Cysteinyldopa; Phaeomelanin; Eumelanin; 5,6-Indolequinone-2-carboxylic acid; (R)-3-(3,4-Dihydroxyphenyl)lactate; Atromentin

Name of this pathway: Tyrosine metabolism - Listeria monocytogenes serotype 7 SLCC2482
KEGG pathway lmz00350
Class: Metabolism > Amino acid metabolism

Related pathways:
* Citrate cycle (TCA cycle); Phenylalanine metabolism; Phenylalanine, tyrosine and tryptophan biosynthesis; Pyruvate metabolism; Butanoate metabolism
